Sulfur cycle - Streptomyces griseus
KEGG pathway sgr01320
Organism: Streptomyces griseus (Prokaryotes > Bacteria > Actinomycetota > Streptomyces)
Derived from the reference map by orthology, which does not show that the pathway is active here.
Class: Pathway map

Assimilatory sulfate reduction, sulfate => H2S (module M00176, complete in this genome)
1) Sulfate => Adenylyl sulfate. ATP + Sulfate <=> Diphosphate + Adenylyl sulfate (R00529, EC 2.7.7.4). Catalysed by sulfate adenylyltransferase subunit 1: SGR_1396; sulfate adenylyltransferase subunit 2: SGR_1395.
2) Adenylyl sulfate => 3'-Phosphoadenylyl sulfate. ATP + Adenylyl sulfate <=> ADP + 3'-Phosphoadenylyl sulfate (R00509, EC 2.7.1.25). Catalysed by adenylylsulfate kinase: SGR_1394.
3) 3'-Phosphoadenylyl sulfate => Sulfite. Thioredoxin + 3'-Phosphoadenylyl sulfate <=> Thioredoxin disulfide + Sulfite + Adenosine 3',5'-bisphosphate (R02021, EC 1.8.4.8). Catalysed by phosphoadenosine phosphosulfate reductase: SGR_1393.
4) Sulfite => Hydrogen sulfide. Hydrogen sulfide + 3 NADP+ + 3 H2O <=> Sulfite + 3 NADPH + 3 H+ (R00858, EC 1.8.1.2). Catalysed by sulfite reductase (NADPH) flavoprotein alpha-component: SGR_6233. Alternatively: Hydrogen sulfide + 6 Oxidized ferredoxin + 3 H2O <=> Sulfite + 6 Reduced ferredoxin + 6 H+ (R00859, EC 1.8.7.1). Catalysed by sulfite reductase (ferredoxin): SGR_1391.

Further reactions
  Hydrogen sulfide => L-Cysteine. O-Acetyl-L-serine + Hydrogen sulfide <=> L-Cysteine + Acetate (R00897, EC 2.5.1.47). Catalysed by cysteine synthase: SGR_6545.

Modules complete in this genome
  Assimilatory sulfate reduction, sulfate => H2S (M00176)
